Cardiolipin Biosynthesis CL(18:4(6Z,9Z,12Z,15Z)/16:1(9Z)/18:2(9Z,12Z)/18:0) (SMP0219312)

Organism: Homo sapiens
Category: Metabolite Pathway / Metabolic

Description:
Cardiolipin (CL) is an important component of the inner mitochondrial membrane where it constitutes about 20% of the total lipid composition. It is essential for the optimal function of numerous enzymes that are involved in mitochondrial energy metabolism (Wikipedia). Cardiolipin biosynthesis occurs mainly in the mitochondria, but there also exists an alternative synthesis route for CDP-diacylglycerol that takes place in the endoplasmic reticulum. This second route may supplement this pathway. All membrane-localized enzymes are coloured dark green in the image. First, dihydroxyacetone phosphate (or glycerone phosphate) from glycolysis is used by the cytosolic enzyme glycerol-3-phosphate dehydrogenase [NAD(+)] to synthesize sn-glycerol 3-phosphate. Second, the mitochondrial outer membrane enzyme glycerol-3-phosphate acyltransferase esterifies an acyl-group to the sn-1 position of sn-glycerol 3-phosphate to form 1-acyl-sn-glycerol 3-phosphate (lysophosphatidic acid or LPA). Third, the enzyme 1-acyl-sn-glycerol-3-phosphate acyltransferase converts LPA into phosphatidic acid (PA or 1,2-diacyl-sn-glycerol 3-phosphate) by esterifying an acyl-group to the sn-2 position of the glycerol backbone. PA is then transferred to the inner mitochondrial membrane to continue cardiolipin synthesis. Fourth, magnesium-dependent phosphatidate cytidylyltransferase catalyzes the conversion of PA into CDP-diacylglycerol. Fifth, CDP-diacylglycerol--glycerol-3-phosphate 3-phosphatidyltransferase synthesizes phosphatidylglycerophosphate (PGP). Sixth, phosphatidylglycerophosphatase and protein-tyrosine phosphatase dephosphorylates PGP to form phosphatidylglycerol (PG). Last, cardiolipin synthase catalyzes the synthesis of cardiolipin by transferring a phosphatidyl group from a second CDP-diacylglycerol to PG. It requires a divalent metal cation cofactor.

Reactions among these elements:
1. Dihydroxyacetone phosphate + NADH => Glycerol 3-phosphate + NAD; catalyst: Glycerol-3-phosphate dehydrogenase [NAD(+)], cytoplasmic (GPD1)
2. Stearidonoyl-CoA + Glycerol 3-phosphate => Coenzyme A + LysoPA(18:4(6Z,9Z,12Z,15Z)/0:0); catalyst: Glycerol-3-phosphate acyltransferase (GPAM)

Proteins:
Glycerol-3-phosphate dehydrogenase [NAD(+)], cytoplasmic (GPD1, P21695); 1-Acyl-sn-glycerol-3-phosphate acyltransferase epsilon (AGPAT5, Q9NUQ2); Phosphatidate cytidylyltransferase 2 (CDS2, O95674); CDP-diacylglycerol--glycerol-3-phosphate 3-phosphatidyltransferase, mitochondrial (PGS1, Q32NB8); Phosphatidylglycerophosphatase and protein-tyrosine phosphatase 1 (PTPMT1, Q8WUK0); Cardiolipin synthase (CRLS1, Q9UJA2); Glycerol-3-phosphate acyltransferase

Genes in the diagram:
GPAM

Metabolites:
CDP-DG(18:2(9Z,12Z)/18:0); Coenzyme A; Cytidine monophosphate; Cytidine triphosphate; Dihydroxyacetone phosphate; Glycerol 3-phosphate; Hydrogen Ion; LysoPA(18:4(6Z,9Z,12Z,15Z)/0:0); NAD; NADH; PA(18:4(6Z,9Z,12Z,15Z)/16:1(9Z)); Palmitoleyl-CoA; PG(16:0/16:0); Phosphate; Pyrophosphate; Stearidonoyl-CoA; Water

References:
PMID 16678169, PMID 21173190, PMID 22409430, PMID 18238778, PMID 16460752, PMID 24549054, PMID 7772607, PMID 14702039, PMID 17974005